1-Acyl-sn-glycero-3-phosphoglycerol (N-C16:0) metabolism (SMP0695063)

Organism: Burkholderia cepacia GG4
Category: Metabolite Pathway / Metabolic
Propagated by homology from SMP0653502

Description
The metabolism of 1-Acyl-sn-glycero-3-phosphoethanolamine compounds represents a tightly coordinated sequence of biosynthetic and degradative processes that connect lipid metabolism with central carbon pathways such as glycolysis. The pathway typically begins with the formation of glycerol 3-phosphate, generated through the NADPH-dependent reduction of dihydroxyacetone phosphate (DHAP) by glycerol-3-phosphate dehydrogenase, linking the lipid pathway to glycolytic intermediates. This glycerol 3-phosphate then serves as a foundational scaffold for phospholipid biosynthesis. In the first acylation step, glycerol-3-phosphate acyltransferase transfers an acyl group from a corresponding acyl-CoA (such as lauroyl-, myristoyl-, or palmitoyl-CoA) to the sn-1 position, producing a lysophosphatidic acid (LysoPA) species. A second acyl chain, typically unsaturated, is added at the sn-2 position by 1-acylglycerol-3-phosphate O-acyltransferase, forming a fully acylated phosphatidic acid (PA). This PA is then activated by CDP-diglyceride synthetase using cytidine triphosphate (CTP) to yield CDP-diacylglycerol (CDP-DG), a key intermediate in the biosynthesis of phospholipids. Through the action of phosphatidylserine synthase, L-serine is incorporated to form phosphatidylserine (PS), which is subsequently decarboxylated by phosphatidylserine decarboxylase to produce phosphatidylethanolamine (PE). This PE can then undergo N-acylation of its ethanolamine headgroup, catalyzed by phospholipase A1, which transfers an additional acyl group (often saturated) from an acyl-CoA to form 1-Acyl-sn-glycero-3-phosphoethanolamine (N-acyl-PE). At this point, the N-acyl-PE molecule may function as a membrane-associated signaling or structural lipid. However, it can also be routed back into central metabolism. Glycerophosphoryl diester phosphodiesterase hydrolyzes the compound to yield 1-acyl-sn-glycerol 3-phosphate, ethanolamine, and a proton. The liberated ethanolamine is further catabolized by ethanolamine ammonia-lyase, which converts it into acetaldehyde and ammonia. Acetaldehyde is then oxidized by acetaldehyde dehydrogenase in the presence of NAD⁺ and Coenzyme A to form acetyl-CoA, a core metabolic intermediate that feeds directly into the TCA cycle or glycolysis via the acetyl-CoA.